Pyruvate metabolism in an organism or community that the file does not name
Subsystem of BPE_RA3 (Devlin-Moyer/macaw), a genome-scale metabolic model of an organism or community that the file does not name. It holds 16 reactions and 22 genes.

- NAD+ + (S)-Malate <-> NADH + CO2 + Pyruvate + H+ in the system. (S)-malate:NAD+ oxidoreductase (decarboxylating) (EC 1.1.1.38, 1.1.1.39), encoded by BP1120 or BP1064 or BP3456.
- 2 Ferricytochrome c + (S)-Lactate <-> Pyruvate + 2 H+ + 2 Ferrocytochrome c in the system. (S)-Lactate:ferricytochrome-c 2-oxidoreductase (EC 1.1.2.3), encoded by BP0484 or BP1669 or BP1293.
- H2O + ATP + Pyruvate <-> Orthophosphate + AMP + Phosphoenolpyruvate in the system. ATP:pyruvate,water phosphotransferase (EC 2.7.9.2), encoded by BP1436.
- Orthophosphate + Oxaloacetate <-> H2O + CO2 + Phosphoenolpyruvate in the system. phosphate:oxaloacetate carboxy-lyase (adding phosphate;phosphoenolpyruvate-forming); (EC 4.1.1.31), encoded by BP0215.
- Pyruvate + Nucleoside triphosphate <-> Phosphoenolpyruvate + NDP in the system. NTP:pyruvate O2-phosphotransferase (EC 2.7.1.40), encoded by BP3333.
- Oxaloacetate <-> CO2 + Pyruvate in the system. oxaloacetate carboxy-lyase (pyruvate-forming) (EC 1.1.1.38, 1.1.1.40, 4.1.1.3), encoded by BP0884.
- NAD+ + (R)-Lactate <-> NADH + Pyruvate + H+ in the system. (R)-Lactate:NAD+ oxidoreductase (EC 1.1.1.28), encoded by BP0651.
- ATP + Acetate <-> Diphosphate + Acetyl adenylate in the system. ATP:acetate adenylyltransferase (EC 6.2.1.1), encoded by BP2409 or BP2377.
- CoA + Acetyl adenylate <-> AMP + Acetyl-CoA in the system. acetyl adenylate:CoA acetyltransferase (EC 6.2.1.1), encoded by BP2409 or BP2377.
- CoA + (S)-Malate <-> H2O + Acetyl-CoA + Glyoxylate in the system. acetyl-CoA:glyoxylate C-acetyltransferase (thioester-hydrolysing, carboxymethyl-forming); (EC 2.3.3.9), encoded by BP3680.
- NADP+ + (S)-Malate <-> NADPH + Oxaloacetate + H+ in the system. (S)-malate:NADP+ oxidoreductase (EC 1.1.1.82, 1.1.1.299), encoded by BP2365.
- H2O + NAD+ + (S)-Lactaldehyde <-> NADH + H+ + (S)-Lactate in the system. (S)-lactaldehyde:NAD+ oxidoreductase (EC 1.2.1.22), encoded by BP0919.
- H2O + (R)-S-Lactoylglutathione -> Glutathione + (R)-Lactate in the system. (R)-S-Lactoylglutathione hydrolase (EC 3.1.2.6), encoded by BP3213.
- 2 Ferricytochrome c + (R)-Lactate -> Pyruvate + 2 H+ + 2 Ferrocytochrome c in the system. (R)-Lactate:ferricytochrome-c 2-oxidoreductase (EC 1.1.2.4), encoded by BP2906 or BP3139 or BP0208.
- NAD+ + (R)-Lactaldehyde <-> NADH + H+ + Methylglyoxal in the system. (R)-Lactaldehyde:NAD+ oxidoreductase (EC 1.1.1.78, 1.1.1.79), encoded by BP2304 or BP0283.
- H2O + NAD+ + Methylglyoxal -> NADH + Pyruvate + H+ in the system. pyruvaldehyde:NAD+ oxidoreductase; (EC 1.2.1.22, 1.2.1.23), encoded by BP0919.